# Folate transport and metabolism - Spiroplasma mirum GNAT3597
KEGG pathway satr04981
Organism: Spiroplasma mirum GNAT3597 (Prokaryotes > Bacteria > Mycoplasmatota > Spiroplasma)
The steps and any description are KEGG's general ones. This genome's genes are matched to them by orthology.
Class: Organismal Systems > Digestive system

Genes
* SATRI_v1c11760: 5-formyltetrahydrofolate cyclo-ligase [K01934; EC 6.3.3.2]
* dfrA (SATRI_v1c04860): dihydrofolate reductase [K00287; EC 1.5.1.3]
* glyA (SATRI_v1c12000): serine hydroxymethyltransferase [K00600; EC 2.1.2.1]
* thyA (SATRI_v1c04850): thymidylate synthase [K00560; EC 2.1.1.45]
